Reactions with no subsystem in Treponema pallidum subsp. pallidum str. Nichols
Subsystem of Treponema_pallidum_subsp._pallidum_str._Nichols_SEED_model (yw595/SEED), a genome-scale metabolic model of Treponema pallidum subsp. pallidum str. Nichols. It holds 79 reactions and 17 genes.

reaction | equation | compartment | EC | gene rule | PMID
rxn10060: NAD kinase (dTTP) | NAD + TTP ⇌ NADP + dTDP | cytosol | 2.7.1.23 | peg.440 | -
rxn09225: rhamnosyltransferase I (LPS core biosynthesis) | dTDP-rhamnose + kdo-phospho-heptosyl-phospho-heptosyl-heptosyl-kdo2-lipidA ⇌ dTDP + inner core oligosaccharide lipid A | cytosol | - | INITIALGAPFILLING | -
rxn08618: glucosyltransferase I (LPS core synthesis) | UDP-glucose + inner core oligosaccharide lipid A ⇌ UDP + glucosyl-inner core oligosaccharide lipid A | cytosol | 2.4.1.- | INITIALGAPFILLING | -
rxn08583: galactosyltransferase I (LPS core synthesis) | UDP-glucose + glucosyl-inner core oligosaccharide lipid A ⇌ UDP + galactosyl-glucosyl-inner core oligosaccharide lipid A | cytosol | 2.4.1.- | INITIALGAPFILLING | -
rxn08619: glucosyltransferase II (LPS core synthesis) | UDP-glucose + galactosyl-glucosyl-inner core oligosaccharide lipid A ⇌ UDP + glucosyl-galactosyl-glucosyl-inner core oligosaccharide lipid A | cytosol | 2.4.1.- | INITIALGAPFILLING | -
rxn08620: glucosyltransferase III (LPS core synthesis) | UDP-glucose + glucosyl-galactosyl-glucosyl-inner core oligosaccharide lipid A ⇌ UDP + glucosyl-glucosyl-galactosyl-glucosyl-inner core oligosaccharide lipid A | cytosol | 2.4.1.- | INITIALGAPFILLING | -
rxn08713: heptosyltransferase IV (LPS core synthesis) | ADP-L-glycero-D-manno-heptose + glucosyl-glucosyl-galactosyl-glucosyl-inner core oligosaccharide lipid A ⇌ ADP + core oligosaccharide lipid A | cytosol | 2.4.1.56 | INITIALGAPFILLING | -
bio00081: Biomass | 34.7965 H2O + 40.1701 ATP + 0.00590641 NAD + 0.00590641 NADP + 0.00590641 CoA + 0.00590641 FAD + 0.00590641 Pyridoxal phosphate + 0.00590641 S-Adenosyl-L-methionine + 0.256013 L-Glutamate + 0.00590641 Mn2+ + 0.595803 Glycine + 0.00590641 Zn2+ + 0.500058 L-Alanine + 0.209101 GTP + 0.333546 L-Lysine + 0.234679 L-Aspartate + 0.00590641 Sulfate + 0.288275 L-Arginine + 0.129877 CTP + 0.256013 L-Glutamine + 0.209702 L-Serine + 0.00590641 Cu2+ + 0.149341 L-Methionine + 0.140267 UTP + 0.00590641 Ca2+ + 0.0551573 L-Tryptophan + 0.180562 L-Phenylalanine + 0.134251 L-Tyrosine + 0.0889802 L-Cysteine + 0.00590641 Tetrahydrofolate + 0.00590641 Cl- + 0.438657 L-Leucine + 0.0110954 dATP + 0.00590641 Putrescine + 0.0926226 L-Histidine + 0.215426 L-Proline + 0.234679 L-Asparagine + 0.00590641 Co2+ + 0.411598 L-Valine + 0.246647 L-Threonine + 0.00590641 10-Formyltetrahydrofolate + 0.00590641 K+ + 0.00590641 Riboflavin + 0.0123979 dGTP + 0.00590641 Mg_Mg + 0.00590641 Spermidine + 0.282551 L-Isoleucine + 0.00590641 5-Methyltetrahydrofolate + 0.0123979 dCTP + 0.0110954 TTP + 0.0290879 Bactoprenyl diphosphate + 0.00590641 Fe2+ + 0.00590641 fe3 + 0.00590641 ACP + 0.0290879 core oligosaccharide lipid A + 0.0290879 Peptidoglycan polymer (n subunits) + Protein biosynthesis + DNA replication + RNA transcription → 40 ADP + 39.9941 Phosphate + 0.602396 PPi + 40 H+ + Biomass + 0.00590641 apo-ACP + 0.0290879 Peptidoglycan polymer (n-1 subunits) | cytosol | - | UNIVERSAL | -
rxn10199: Peptidoglycan subunit synthesis | Undecaprenyl-diphospho-N-acetylmuramoyl--N-acetylglucosamine-L-ala-D-glu-meso-2-6-diaminopimeloyl-D-ala-D-ala + Peptidoglycan polymer (n-1 subunits) ⇌ Bactoprenyl diphosphate + Peptidoglycan polymer (n subunits) | cytosol | - | INITIALGAPFILLING | -
rxn12634: aminopeptidase | H2O + gly-glu-L ⇌ L-Glutamate + Glycine | cytosol | - | peg.837 | -
rxn12640: aminopeptidase | H2O + ala-L-glu-L ⇌ L-Glutamate + L-Alanine | cytosol | - | peg.837 | -
rxn01210: 10-Formyltetrahydrofolate:L-glutamate ligase (ADP-forming) | ATP + L-Glutamate + 10-Formyltetrahydrofolate → ADP + Phosphate + H+ + 10-Formyl-THF-L-glutamate | cytosol | 6.3.2.12 | peg.339 | -
rxn12636: aminopeptidase | H2O + H+ + met-L-ala-L ⇌ L-Alanine + L-Methionine | cytosol | - | peg.837 | -
rxn12644: aminopeptidase | H2O + ala-L-Thr-L ⇌ L-Alanine + L-Threonine | cytosol | - | peg.837 | -
rxn12639: aminopeptidase | H2O + Ala-Gln ⇌ L-Alanine + L-Glutamine | cytosol | 3.4.13.18 | peg.837 | -
rxn12641: aminopeptidase | H2O + L-alanylglycine ⇌ Glycine + L-Alanine | cytosol | 3.4.13.18 | peg.837 | -
rxn12847: Gly-Try aminopeptidase | H2O + Gly-Tyr ⇌ Glycine + L-Tyrosine | cytosol | 3.4.11.2 | peg.837 | -
rxn12846: Gly-Phe aminopeptidase | H2O + Gly-Phe ⇌ Glycine + L-Phenylalanine | cytosol | 3.4.11.2 | peg.837 | -
rxn12637: aminopeptidase | H2O + gly-asp-L ⇌ Glycine + L-Aspartate | cytosol | 3.4.13.18 | peg.837 | -
rxn12646: aminopeptidase | H2O + Gly-Gln ⇌ Glycine + L-Glutamine | cytosol | 3.4.13.18 | peg.837 | -
rxn12845: Gly-Leu aminopeptidase | H2O + Gly-Leu ⇌ Glycine + L-Leucine | cytosol | 3.4.11.2 | peg.837 | -
rxn12645: aminopeptidase | H2O + gly-asn-L ⇌ Glycine + L-Asparagine | cytosol | - | peg.837 | -
rxn12635: aminopeptidase | H2O + Gly-Met ⇌ Glycine + L-Methionine | cytosol | 3.4.13.18 | peg.837 | -
rxn12844: Gly-Cys aminopeptidase | H2O + Gly-Cys ⇌ Glycine + L-Cysteine | cytosol | 3.4.11.2 | peg.837 | -
rxn09310: thiazole phosphate synthesis | ATP + L-Tyrosine + L-Cysteine + 1-deoxy-D-xylulose5-phosphate → H2O + CO2 + PPi + AMP + L-Alanine + 4-Methyl-5--2-phosphoethyl-thiazole + 4-Hydroxy-benzylalcohol | cytosol | - | peg.557 and peg.611 | -
rxn12633: aminopeptidase | H2O + ala-L-asp-L ⇌ L-Alanine + L-Aspartate | cytosol | 3.4.13.18 | peg.837 | -
rxn12643: aminopeptidase | H2O + Ala-Leu ⇌ L-Alanine + L-Leucine | cytosol | 3.4.13.18 | peg.837 | -
rxn12642: aminopeptidase | H2O + Ala-His ⇌ L-Alanine + L-Histidine | cytosol | 3.4.13.18 | peg.837 | -
rxn05252: FACOAL170(ISO) | ATP + CoA + H+ + fa11 → PPi + AMP + fa11coa | cytosol | 6.2.1.3 | peg.144 | -
rxn10224: anteisopentadecanoyl-phosphatidate cytidylyltransferase | CTP + 1,2-dianteisopentadecanoyl-sn-glycerol 3-phosphate ⇌ PPi + CDP-1,2-dianteisopentadecanoylglycerol | cytosol | 2.7.7.41 | peg.599 | -
rxn10263: anteisopentadecanoyl-CDPdiacylglycerol:sn-glycerol-3-phosphate 3-phosphatidyltransferase | Glycerol-3-phosphate + CDP-1,2-dianteisopentadecanoylglycerol ⇌ CMP + Dianteisopentadecanoylphosphatidylglycerophosphate | cytosol | 2.7.8.5 | peg.256 | -
rxn05250: FACOAL160(ISO) | ATP + CoA + H+ + fa6 → PPi + AMP + fa6coa | cytosol | 6.2.1.3 | peg.144 | -
rxn08308: CDP-diacylglycerol synthetase (n-C14:1) | CTP + 1,2-ditetradec-7-enoyl-sn-glycerol 3-phosphate ⇌ PPi + CDP-1,2-ditetradec-7-enoylglycerol | cytosol | 2.7.7.41 | peg.599 | -
rxn09110: Phosphatidylglycerol synthase (n-C14:1) | Glycerol-3-phosphate + CDP-1,2-ditetradec-7-enoylglycerol ⇌ CMP + Phosphatidylglycerophosphate ditetradec-7-enoyl | cytosol | 2.7.8.5 | peg.256 | -
rxn08310: CDP-diacylglycerol synthetase (n-C16:1) | CTP + 1,2-dihexadec-9-enoyl-sn-glycerol 3-phosphate ⇌ PPi + CDP-1,2-dihexadec-9-enoylglycerol | cytosol | 2.7.7.41 | peg.599 | -
rxn09112: Phosphatidylglycerol synthase (n-C16:1) | Glycerol-3-phosphate + CDP-1,2-dihexadec-9-enoylglycerol ⇌ CMP + Phosphatidylglycerophosphate dihexadec-9-enoyl | cytosol | 2.7.8.5 | peg.256 | -
rxn08669: Glycerophosphodiester phosphodiesterase (Glycerophosphoglycerol) | H2O + Glycerophosphoglycerol ⇌ Glycerol-3-phosphate + Glycerol | cytosol | 3.1.4.46 | peg.257 | -
rxn10261: isotetradecanoyl-CDPdiacylglycerol:sn-glycerol-3-phosphate 3-phosphatidyltransferase | Glycerol-3-phosphate + CDP-1,2-diisotetradecanoylglycerol ⇌ CMP + Diisotetradecanoylphosphatidylglycerophosphate | cytosol | 2.7.8.5 | peg.256 | -
rxn09113: Phosphatidylglycerol synthase (n-C18:0) | Glycerol-3-phosphate + CDP-1,2-dioctadecanoylglycerol ⇌ CMP + Phosphatidylglycerophosphate dioctadecanoyl | cytosol | 2.7.8.5 | peg.256 | -
rxn10262: isopentadecanoyl-CDPdiacylglycerol:sn-glycerol-3-phosphate 3-phosphatidyltransferase | Glycerol-3-phosphate + CDP-1,2-diisopentadecanoylglycerol ⇌ CMP + Diisopentadecanoylphosphatidylglycerophosphate | cytosol | 2.7.8.5 | peg.256 | -
rxn10260: anteisoheptadecanoyl-CDPdiacylglycerol:sn-glycerol-3-phosphate 3-phosphatidyltransferase | Glycerol-3-phosphate + CDP-1,2-dianteisoheptadecanoylglycerol ⇌ CMP + Dianteisoheptadecanoylphosphatidylglycerophosphate | cytosol | 2.7.8.5 | peg.256 | -
rxn10259: isoheptadecanoyl-CDPdiacylglycerol:sn-glycerol-3-phosphate 3-phosphatidyltransferase | Glycerol-3-phosphate + CDP-1,2-diisoheptadecanoylglycerol ⇌ CMP + Diisoheptadecanoylphosphatidylglycerophosphate | cytosol | 2.7.8.5 | peg.256 | -
rxn09114: Phosphatidylglycerol synthase (n-C18:1) | Glycerol-3-phosphate + CDP-1,2-dioctadec-11-enoylglycerol ⇌ CMP + Phosphatidylglycerophosphate dioctadec-11-enoyl | cytosol | 2.7.8.5 | peg.256 | -
rxn09109: Phosphatidylglycerol synthase (n-C14:0) | Glycerol-3-phosphate + CDP-1,2-ditetradecanoylglycerol ⇌ CMP + Phosphatidylglycerophosphate ditetradecanoyl | cytosol | 2.7.8.5 | peg.256 | -
rxn10264: isohexadecanoyl-CDPdiacylglycerol:sn-glycerol-3-phosphate 3-phosphatidyltransferase | Glycerol-3-phosphate + CDP-1,2-diisohexadecanoylglycerol ⇌ CMP + Diisohexadecanoylphosphatidylglycerophosphate | cytosol | 2.7.8.5 | peg.256 | -
rxn09111: Phosphatidylglycerol synthase (n-C16:0) | Glycerol-3-phosphate + CDP-1,2-dihexadecanoylglycerol ⇌ CMP + Phosphatidylglycerophosphate dihexadecanoyl | cytosol | 2.7.8.5 | peg.256 | -
rxn09108: Phosphatidylglycerol synthase (n-C12:0) | Glycerol-3-phosphate + CDP-1,2-didodecanoylglycerol ⇌ CMP + Phosphatidylglycerophosphate didodecanoyl | cytosol | 2.7.8.5 | peg.256 | -
rxn05248: FACOAL150(anteiso) | ATP + CoA + H+ + fa4 → PPi + AMP + fa4coa | cytosol | 6.2.1.3 | peg.144 | -
rxn10223: isopentadecanoyl-phosphatidate cytidylyltransferase | CTP + 1,2-diisopentadecanoyl-sn-glycerol 3-phosphate ⇌ PPi + CDP-1,2-diisopentadecanoylglycerol | cytosol | 2.7.7.41 | peg.599 | -
rxn09450: fatty-acid--CoA ligase (hexadecenoate), peroxisomal | ATP + CoA + H+ + hexadecenoate → PPi + AMP + Hexadecenoyl-CoA | cytosol | 6.2.1.3 | peg.144 | -
rxn05249: FACOAL150(ISO) | ATP + CoA + H+ + fa3 → PPi + AMP + fa3coa | cytosol | 6.2.1.3 | peg.144 | -
rxn10225: isohexadecanoyl-phosphatidate cytidylyltransferase | CTP + 1,2-diisohexadecanoyl-sn-glycerol 3-phosphate ⇌ PPi + CDP-1,2-diisohexadecanoylglycerol | cytosol | 2.7.7.41 | peg.599 | -
rxn12638: aminopeptidase | H2O + gly-pro-L → Glycine + H+ + L-Proline | cytosol | - | peg.837 | -
rxn08311: CDP-diacylglycerol synthetase (n-C18:0) | CTP + 1,2-dioctadecanoyl-sn-glycerol 3-phosphate ⇌ PPi + CDP-1,2-dioctadecanoylglycerol | cytosol | 2.7.7.41 | peg.599 | -
rxn08307: CDP-diacylglycerol synthetase (n-C14:0) | CTP + 1,2-ditetradecanoyl-sn-glycerol 3-phosphate ⇌ PPi + CDP-1,2-ditetradecanoylglycerol | cytosol | 2.7.7.41 | peg.599 | -
rxn09296: hydrogen peroxide reductase (thioredoxin) | H2O2 + trdrd → 2 H2O + trdox | cytosol | 1.11.1.- | peg.913 | -
rxn10052: adenylate kinase (Inorganic triphosphate) | AMP + H+ + Triphosphate ⇌ ADP + PPi | cytosol | 2.7.4.3 | peg.592 | -
rxn08306: CDP-diacylglycerol synthetase (n-C12:0) | CTP + 1,2-didodecanoyl-sn-glycerol 3-phosphate ⇌ PPi + CDP-1,2-didodecanoylglycerol | cytosol | 2.7.7.41 | peg.599 | -
rxn10222: isotetradecanoyl-phosphatidate cytidylyltransferase | CTP + 1,2-diisotetradecanoyl-sn-glycerol 3-phosphate ⇌ PPi + CDP-1,2-diisotetradecanoylglycerol | cytosol | 2.7.7.41 | peg.599 | -
rxn05251: FACOAL170(anteiso) | ATP + CoA + H+ + fa12 → PPi + AMP + fa12coa | cytosol | 6.2.1.3 | peg.144 | -
rxn09448: fatty-acid--CoA ligase (octadecenoate) | ATP + CoA + H+ + octadecenoate → PPi + AMP + Octadecenoyl-CoA | cytosol | 6.2.1.3 | peg.144 | -
rxn05247: FACOAL140(ISO) | ATP + CoA + H+ + fa1 → PPi + AMP + fa1coa | cytosol | 6.2.1.3 | peg.144 | -
rxn10220: isoheptadecanoyl-phosphatidate cytidylyltransferase | CTP + 1,2-diisoheptadecanoyl-sn-glycerol 3-phosphate ⇌ PPi + CDP-1,2-diisoheptadecanoylglycerol | cytosol | 2.7.7.41 | peg.599 | -
rxn08309: CDP-diacylglycerol synthetase (n-C16:0) | CTP + 1,2-dihexadecanoyl-sn-glycerol 3-phosphate ⇌ PPi + CDP-1,2-dihexadecanoylglycerol | cytosol | 2.7.7.41 | peg.599 | -
rxn03892: PPTT | Isopentenyldiphosphate + pendp → PPi + all-trans-Hexaprenyl diphosphate | cytosol | 2.5.1.33 | (peg.347) or (peg.679) | -
rxn03891: trans-hexaprenyltranstransferase | Isopentenyldiphosphate + all-trans-Hexaprenyl diphosphate → PPi + all-trans-Heptaprenyl diphosphate | cytosol | 2.5.1.30 | (peg.347) or (peg.679) | -
rxn12008 | Isopentenyldiphosphate + all-trans-Heptaprenyl diphosphate → PPi + Farnesylfarnesylgeraniol | cytosol | 2.5.1.- | peg.679 | -
rxn08312: CDP-diacylglycerol synthetase (n-C18:1) | CTP + 1,2-dioctadec-11-enoyl-sn-glycerol 3-phosphate ⇌ PPi + CDP-1,2-dioctadec-11-enoylglycerol | cytosol | 2.7.7.41 | peg.599 | -
rxn10221: anteisoheptadecanoyl-phosphatidate cytidylyltransferase | CTP + 1,2-dianteisoheptadecanoyl-sn-glycerol 3-phosphate ⇌ PPi + CDP-1,2-dianteisoheptadecanoylglycerol | cytosol | 2.7.7.41 | peg.599 | -
rxn04132 | H2O + 5-Hydroxyisourate → CO2 + (R)-Allantoin | cytosol | - | none (spontaneous) | -
rxn04133 | H2O + 5-Hydroxyisourate → CO2 + Allantoin | cytosol | - | none (spontaneous) | -
rxn08708: LPS heptose kinase I (LPS core synthesis) | ATP + heptosyl-heptosyl-kdo2-lipidA ⇌ ADP + phospho-heptosyl-heptosyl-kdo2-lipidA | cytosol | 2.7.-.- | INITIALGAPFILLING | -
rxn08712: heptosyltransferase III (LPS core synthesis) | ADP-L-glycero-D-manno-heptose + phospho-heptosyl-heptosyl-kdo2-lipidA ⇌ ADP + heptosyl-phospho-heptosyl-heptosyl-kdo2-lipidA | cytosol | 2.4.1.- | INITIALGAPFILLING | -
rxn08709: LPS heptose kinase II (LPS core synthesis) | ATP + heptosyl-phospho-heptosyl-heptosyl-kdo2-lipidA ⇌ ADP + phospho-heptosyl-phospho-heptosyl-heptosyl-kdo2-lipidA | cytosol | - | INITIALGAPFILLING | -
rxn08954: 3-deoxy-D-manno-octulosonic acid transferase III (LPS core biosynthesis) | CMP-KDO + phospho-heptosyl-phospho-heptosyl-heptosyl-kdo2-lipidA ⇌ CMP + kdo-phospho-heptosyl-phospho-heptosyl-heptosyl-kdo2-lipidA | cytosol | - | INITIALGAPFILLING | -
rxn09436: fatty-acyl-ACP synthase (n-C14:0ACP), mitochondrial | 2 NADPH + 3 H+ + Dodecanoyl-ACP + Malonyl-acyl-carrierprotein- ⇌ H2O + 2 NADP + CO2 + Myristoyl-ACP + ACP | cytosol | - | GAPFILLING | -
rxn05457: tetradecanoyl-ACP:[acyl-carrier-protein] transferase | CoA + Myristoyl-ACP ⇌ Myristoyl-CoA + ACP | cytosol | 2.3.1.1 | GAPFILLING | -
rxn06672: biotin-carboxyl-carrier-protein:carbon-dioxide ligase (ADP-forming) | ATP + H2CO3 + Holo-[carboxylase] ⇌ ADP + Phosphate + H+ + Carboxybiotin-carboxyl-carrier protein | cytosol | 6.3.4.14 | peg.356 | -
rxn06673: Acetyl-CoA:carbon-dioxide ligase (ADP-forming) | Acetyl-CoA + Carboxybiotin-carboxyl-carrier protein ⇌ Malonyl-CoA + Holo-[carboxylase] | cytosol | 6.4.1.2 | GAPFILLING | -

Genes: peg.679, peg.440, peg.837, peg.256, peg.144, peg.557, peg.611, peg.599, peg.257, peg.356, peg.913, peg.592, peg.347, peg.339, UNIVERSAL, INITIALGAPFILLING, GAPFILLING